# Metabolic pathways - Roseimaritima ulvae (part 2 of 7)
KEGG pathway rul01100
Organism: Roseimaritima ulvae (Prokaryotes > Bacteria > Planctomycetota > Roseimaritima)
The steps and any description are KEGG's general ones. This genome's genes are matched to them by orthology.

## PreQ1 biosynthesis, GTP => 7-Aminomethyl-7-deazaguanine (module M00988, complete in this genome)
2. Formamidopyrimidine nucleoside triphosphate <=> 2,5-Diaminopyrimidine nucleoside triphosphate. Formamidopyrimidine nucleoside triphosphate + H2O <=> 2,5-Diaminopyrimidine nucleoside triphosphate + Formate (R05046, EC 3.5.4.16). Catalysed by GTP cyclohydrolase IA: folE.
3. 2,5-Diaminopyrimidine nucleoside triphosphate <=> 2,5-Diamino-6-(5'-triphosphoryl-3',4'-trihydroxy-2'-oxopentyl)-amino-4-oxopyrimidine (R05048, EC 3.5.4.16). Catalysed by GTP cyclohydrolase IA: folE.
4. 2,5-Diamino-6-(5'-triphosphoryl-3',4'-trihydroxy-2'-oxopentyl)-amino-4-oxopyrimidine <=> 7,8-Dihydroneopterin 3'-triphosphate. 7,8-Dihydroneopterin 3'-triphosphate + H2O <=> 2,5-Diamino-6-(5'-triphosphoryl-3',4'-trihydroxy-2'-oxopentyl)-amino-4-oxopyrimidine (R04639, EC 3.5.4.16). Catalysed by GTP cyclohydrolase IA: folE.
5. 7,8-Dihydroneopterin 3'-triphosphate <=> 6-Carboxy-5,6,7,8-tetrahydropterin. 7,8-Dihydroneopterin 3'-triphosphate + H2O <=> 6-Carboxy-5,6,7,8-tetrahydropterin + Acetaldehyde + Triphosphate (R09959, EC 4.1.2.50). Catalysed by 6-pyruvoyltetrahydropterin/6-carboxytetrahydropterin synthase: queD_1 (UC8_06920), queD_2 (UC8_31440).
6. 6-Carboxy-5,6,7,8-tetrahydropterin <=> 7-Carboxy-7-carbaguanine. 6-Carboxy-5,6,7,8-tetrahydropterin <=> 7-Carboxy-7-carbaguanine + Ammonia (R10002, EC 4.3.99.3). Catalysed by 7-carboxy-7-deazaguanine synthase: queE (UC8_23560).
7. 7-Carboxy-7-carbaguanine <=> 7-Cyano-7-carbaguanine. 2 ATP + Ammonia + 7-Carboxy-7-carbaguanine <=> 2 AMP + 2 Diphosphate + 7-Cyano-7-carbaguanine (R09978, EC 6.3.4.20). Catalysed by 7-cyano-7-deazaguanine synthase: queC (UC8_48620).
8. 7-Cyano-7-carbaguanine <=> 7-Aminomethyl-7-carbaguanine. 7-Aminomethyl-7-carbaguanine + 2 NADP+ <=> 7-Cyano-7-carbaguanine + 2 NADPH + 2 H+ (R07605, EC 1.7.1.13). Catalysed by 7-cyano-7-deazaguanine reductase: queF (UC8_23570).

## Shikimate pathway, phosphoenolpyruvate + erythrose-4P => chorismate (module M00022, complete in this genome)
1. Phosphoenolpyruvate + D-Erythrose 4-phosphate <=> 2-Dehydro-3-deoxy-D-arabino-heptonate 7-phosphate. Phosphoenolpyruvate + D-Erythrose 4-phosphate + H2O <=> 2-Dehydro-3-deoxy-D-arabino-heptonate 7-phosphate + Orthophosphate (R01826, EC 2.5.1.54). Catalysed by 3-deoxy-7-phosphoheptulonate synthase: aroF_1 (UC8_04790), aroF_2 (UC8_45940).
2. 2-Dehydro-3-deoxy-D-arabino-heptonate 7-phosphate <=> 3-Dehydroquinate. 2-Dehydro-3-deoxy-D-arabino-heptonate 7-phosphate <=> 3-Dehydroquinate + Orthophosphate (R03083, EC 4.2.3.4). Catalysed by 3-dehydroquinate synthase: aroB_1 (UC8_40630), aroB_2 (UC8_44650).
3. 3-Dehydroquinate <=> 3-Dehydroshikimate. 3-Dehydroquinate <=> 3-Dehydroshikimate + H2O (R03084, EC 4.2.1.10). Catalysed by 3-dehydroquinate dehydratase / shikimate dehydrogenase: aroE (UC8_17870).
4. 3-Dehydroshikimate <=> Shikimate. Shikimate + NADP+ <=> 3-Dehydroshikimate + NADPH + H+ (R02413, EC 1.1.1.25). Catalysed by 3-dehydroquinate dehydratase / shikimate dehydrogenase: aroE.
5. Shikimate <=> Shikimate 3-phosphate. ATP + Shikimate <=> ADP + Shikimate 3-phosphate (R02412, EC 2.7.1.71). Catalysed by shikimate kinase: aroL (UC8_13970).
6. Shikimate 3-phosphate <=> 5-O-(1-Carboxyvinyl)-3-phosphoshikimate. Phosphoenolpyruvate + Shikimate 3-phosphate <=> Orthophosphate + 5-O-(1-Carboxyvinyl)-3-phosphoshikimate (R03460, EC 2.5.1.19). Catalysed by 3-phosphoshikimate 1-carboxyvinyltransferase: aroA (UC8_43870).
7. 5-O-(1-Carboxyvinyl)-3-phosphoshikimate <=> Chorismate. 5-O-(1-Carboxyvinyl)-3-phosphoshikimate <=> Chorismate + Orthophosphate (R01714, EC 4.2.3.5). Catalysed by chorismate synthase: aroC (UC8_43990).

## Tryptophan biosynthesis, chorismate => tryptophan (module M00023, complete in this genome)
1. Chorismate <=> Anthranilate. Chorismate + Ammonia <=> Anthranilate + Pyruvate + H2O (R00985, EC 4.1.3.27). Catalysed by anthranilate synthase component I: trpE (UC8_44270); anthranilate synthase component II: pabA_1 (UC8_36530), pabA_2 (UC8_44280). Alternatively: Chorismate + L-Glutamine <=> Anthranilate + Pyruvate + L-Glutamate (R00986, EC 4.1.3.27). Catalysed by anthranilate synthase component I: trpE; anthranilate synthase component II: pabA_1, pabA_2.
2. Anthranilate <=> N-(5-Phospho-D-ribosyl)anthranilate. N-(5-Phospho-D-ribosyl)anthranilate + Diphosphate <=> Anthranilate + 5-Phospho-alpha-D-ribose 1-diphosphate (R01073, EC 2.4.2.18). Catalysed by anthranilate phosphoribosyltransferase: trpD (UC8_33720).
3. N-(5-Phospho-D-ribosyl)anthranilate <=> 1-(2-Carboxyphenylamino)-1-deoxy-D-ribulose 5-phosphate (R03509, EC 5.3.1.24). Catalysed by phosphoribosylanthranilate isomerase: trpF (UC8_23800).
4. 1-(2-Carboxyphenylamino)-1-deoxy-D-ribulose 5-phosphate <=> Indoleglycerol phosphate. 1-(2-Carboxyphenylamino)-1-deoxy-D-ribulose 5-phosphate <=> Indoleglycerol phosphate + CO2 + H2O (R03508, EC 4.1.1.48). Catalysed by indole-3-glycerol phosphate synthase: trpC (UC8_17110).
5. Indoleglycerol phosphate <=> L-Tryptophan. L-Serine + Indoleglycerol phosphate <=> L-Tryptophan + D-Glyceraldehyde 3-phosphate + H2O (R02722, EC 4.2.1.20). Catalysed by tryptophan synthase alpha chain: trpA (UC8_42480); tryptophan synthase beta chain: trpB (UC8_48890).

## Ornithine biosynthesis, glutamate => ornithine (module M00028, complete in this genome)
1. L-Glutamate <=> N-Acetyl-L-glutamate. Acetyl-CoA + L-Glutamate <=> CoA + N-Acetyl-L-glutamate (R00259, EC 2.3.1.1). Catalysed by amino-acid N-acetyltransferase: UC8_17880; glutamate N-acetyltransferase / amino-acid N-acetyltransferase: argJ (UC8_15790).
2. N-Acetyl-L-glutamate <=> N-Acetyl-L-glutamate 5-phosphate. ATP + N-Acetyl-L-glutamate <=> ADP + N-Acetyl-L-glutamate 5-phosphate (R02649, EC 2.7.2.8). Catalysed by acetylglutamate kinase: argB (UC8_47190).
3. N-Acetyl-L-glutamate 5-phosphate <=> N-Acetyl-L-glutamate 5-semialdehyde. N-Acetyl-L-glutamate 5-semialdehyde + Orthophosphate + NADP+ <=> N-Acetyl-L-glutamate 5-phosphate + NADPH + H+ (R03443, EC 1.2.1.38). Catalysed by N-acetyl-gamma-glutamyl-phosphate reductase: argC (UC8_21130).
4. N-Acetyl-L-glutamate 5-semialdehyde <=> N-Acetylornithine. N-Acetylornithine + 2-Oxoglutarate <=> N-Acetyl-L-glutamate 5-semialdehyde + L-Glutamate (R02283, EC 2.6.1.11). Catalysed by acetylornithine/N-succinyldiaminopimelate aminotransferase: argD_2 (UC8_47180).
5. N-Acetylornithine <=> L-Ornithine. N-Acetylornithine + H2O <=> Acetate + L-Ornithine (R00669, EC 3.5.1.16). Catalysed by acetylornithine deacetylase: argE_2 (UC8_47460). Alternatively: N-Acetylornithine + L-Glutamate <=> L-Ornithine + N-Acetyl-L-glutamate (R02282, EC 2.3.1.35). Catalysed by glutamate N-acetyltransferase / amino-acid N-acetyltransferase: argJ.

## Lycopene biosynthesis, geranylgeranyl-PP => lycopene (module M00097, complete in this genome)
1. Geranylgeranyl diphosphate <=> Prephytoene diphosphate. 2 Geranylgeranyl diphosphate <=> Diphosphate + Prephytoene diphosphate (R02065, EC 2.5.1.32). Catalysed by 15-cis-phytoene synthase: crtB_2 (UC8_52600).
2. Prephytoene diphosphate <=> 15-cis-Phytoene. Prephytoene diphosphate <=> Diphosphate + 15-cis-Phytoene (R04218, EC 2.5.1.32). Catalysed by 15-cis-phytoene synthase: crtB_2.
3. 15-cis-Phytoene <=> 15,9'-dicis-Phytofluene. Reaction R09653. No gene is listed for this step.
4. 15,9'-dicis-Phytofluene <=> 9,15,9'-tricis-zeta-Carotene. Reaction R09654. No gene is listed for this step.
5. 9,15,9'-tricis-zeta-Carotene <=> 9,9'-dicis-zeta-Carotene. Reaction R09655. No gene is listed for this step.
6. 9,9'-dicis-zeta-Carotene <=> 7,9,9'-tricis-Neurosporene. Reaction R09656. No gene is listed for this step.
7. 7,9,9'-tricis-Neurosporene <=> 7,9,7',9'-tetracis-Lycopene. Reaction R09658. No gene is listed for this step.
8. 7,9,7',9'-tetracis-Lycopene <=> Lycopene. Reaction R07512. No gene is listed for this step.
9. From the product of step 2: 15-cis-Phytoene <=> all-trans-Phytofluene. 15-cis-Phytoene + Acceptor <=> all-trans-Phytofluene + Reduced acceptor (R09692, EC 1.3.99.28, 1.3.99.29, 1.3.99.31). Catalysed by phytoene desaturase: carC (UC8_19190).
10. all-trans-Phytofluene <=> all-trans-zeta-Carotene. all-trans-Phytofluene + Acceptor <=> all-trans-zeta-Carotene + Reduced acceptor (R04787, EC 1.3.99.28, 1.3.99.29, 1.3.99.31). Catalysed by phytoene desaturase: carC.
11. all-trans-zeta-Carotene <=> all-trans-Neurosporene. all-trans-zeta-Carotene + Reduced acceptor + Oxygen <=> all-trans-Neurosporene + 2 H2O + Acceptor (R04798, EC 1.3.99.26, 1.3.99.28, 1.3.99.31). Catalysed by phytoene desaturase: carC.
12. all-trans-Neurosporene <=> Lycopene. all-trans-Neurosporene + Reduced acceptor + Oxygen <=> Lycopene + Acceptor + 2 H2O (R04800, EC 1.3.99.26, 1.3.99.31). Catalysed by phytoene desaturase: carC.

## Menaquinone biosynthesis, futalosine pathway (module M00930, complete in this genome)
1. Chorismate <=> 3-[(1-Carboxyvinyl)oxy]benzoate. Chorismate <=> 3-[(1-Carboxyvinyl)oxy]benzoate + H2O (R10666, EC 4.2.1.151). Catalysed by chorismate dehydratase: mqnA (UC8_39790).
2. 3-[(1-Carboxyvinyl)oxy]benzoate <=> 6-Amino-6-deoxyfutalosine. S-Adenosyl-L-methionine + 3-[(1-Carboxyvinyl)oxy]benzoate + H2O <=> 6-Amino-6-deoxyfutalosine + L-Methionine + HCO3- (R10667, EC 2.5.1.120). Catalysed by aminodeoxyfutalosine synthase: mqnE_1 (UC8_19200).
3. 6-Amino-6-deoxyfutalosine <=> Futalosine. 6-Amino-6-deoxyfutalosine + H2O <=> Futalosine + Ammonia (R10695, EC 3.5.4.40). Catalysed by aminodeoxyfutalosine deaminase: UC8_17230.
4. Futalosine <=> Dehypoxanthine futalosine. Futalosine + H2O <=> Dehypoxanthine futalosine + Hypoxanthine (R08587, EC 3.2.2.26). Catalysed by futalosine hydrolase: mqnB (UC8_17830).
5. Dehypoxanthine futalosine <=> Cyclic dehypoxanthine futalosine. Dehypoxanthine futalosine + S-Adenosyl-L-methionine <=> Cyclic dehypoxanthine futalosine + 5'-Deoxyadenosine + L-Methionine (R08588, EC 1.21.98.1). Catalysed by cyclic dehypoxanthinyl futalosine synthase: mqnE_2 (UC8_39800).
6. Cyclic dehypoxanthine futalosine <=> 1,4-Dihydroxy-6-naphthoate. Cyclic dehypoxanthine futalosine <=> 1,4-Dihydroxy-6-naphthoate + Glycerone (R08589, EC 4.1.99.29). Catalysed by 5,8-dihydroxy-2-naphthoate synthase: mqnD (UC8_19180).

## Guanine ribonucleotide biosynthesis, IMP => GDP,GTP (module M00050, complete in this genome)
1. IMP <=> Xanthosine 5'-phosphate. IMP + NAD+ + H2O <=> Xanthosine 5'-phosphate + NADH + H+ (R01130, EC 1.1.1.205). Catalysed by IMP dehydrogenase: guaB_2 (UC8_36900).
2. Xanthosine 5'-phosphate <=> GMP. ATP + Xanthosine 5'-phosphate + Ammonia <=> AMP + Diphosphate + GMP (R01230, EC 6.3.5.2). Catalysed by GMP synthase (glutamine-hydrolysing): guaA (UC8_19610). Alternatively: ATP + Xanthosine 5'-phosphate + L-Glutamine + H2O <=> AMP + Diphosphate + GMP + L-Glutamate (R01231, EC 6.3.5.2). Catalysed by GMP synthase (glutamine-hydrolysing): guaA.
3. GMP <=> GDP. ATP + GMP <=> ADP + GDP (R00332, EC 2.7.4.8). Catalysed by guanylate kinase: gmk (UC8_04750).
4. GDP <=> GTP. ATP + GDP <=> ADP + GTP (R00330, EC 2.7.4.6). Catalysed by nucleoside-diphosphate kinase: ndk (UC8_36410).

## Pyrimidine ribonucleotide biosynthesis, UMP => UDP/UTP,CDP/CTP (module M00052, complete in this genome)
1. UMP <=> UDP. ATP + UMP <=> ADP + UDP (R00158, EC 2.7.4.22). Catalysed by uridylate kinase: pyrH (UC8_57220).
2. UDP <=> UTP. ATP + UDP <=> ADP + UTP (R00156, EC 2.7.4.6). Catalysed by nucleoside-diphosphate kinase: ndk.
3. UTP <=> CTP. ATP + UTP + Ammonia <=> ADP + Orthophosphate + CTP (R00571, EC 6.3.4.2). Catalysed by CTP synthase: pyrG (UC8_53600). Alternatively: ATP + UTP + L-Glutamine + H2O <=> ADP + Orthophosphate + CTP + L-Glutamate (R00573, EC 6.3.4.2). Catalysed by CTP synthase: pyrG.
4. CTP <=> CDP. ATP + CDP <=> ADP + CTP (R00570, EC 2.7.4.6). Catalysed by nucleoside-diphosphate kinase: ndk.

## NAD biosynthesis, aspartate => quinolinate => NAD (module M00115, complete in this genome)
1. L-Aspartate <=> Iminoaspartate. L-Aspartate + Oxygen <=> Iminoaspartate + Hydrogen peroxide (R00481, EC 1.4.3.16). Catalysed by L-aspartate oxidase: nadB (UC8_27020).
2. Iminoaspartate <=> Quinolinate. Quinolinate + 2 H2O + Orthophosphate <=> Iminoaspartate + Glycerone phosphate (R04292, EC 2.5.1.72). Catalysed by quinolinate synthase: nadA (UC8_17000).
3. Quinolinate <=> Nicotinate D-ribonucleotide. Nicotinate D-ribonucleotide + Diphosphate + CO2 <=> Quinolinate + 5-Phospho-alpha-D-ribose 1-diphosphate (R03348, EC 2.4.2.19). Catalysed by nicotinate-nucleotide pyrophosphorylase (carboxylating): nadC (UC8_45830).
4. Nicotinate D-ribonucleotide <=> Deamino-NAD+. ATP + Nicotinate D-ribonucleotide <=> Diphosphate + Deamino-NAD+ (R03005, EC 2.7.7.18). Catalysed by nicotinate-nucleotide adenylyltransferase: nadD (UC8_50590).
5. Deamino-NAD+ <=> NAD+. ATP + Deamino-NAD+ + L-Glutamine + H2O <=> AMP + Diphosphate + NAD+ + L-Glutamate (R00257, EC 6.3.5.1). Catalysed by NAD+ synthase (glutamine-hydrolysing): nadE (UC8_06980).

## Pantothenate biosynthesis, valine/L-aspartate => pantothenate (module M00119, complete in this genome)
1. L-Valine <=> 3-Methyl-2-oxobutanoic acid. Reaction R01214 (dat, ilvE), as in step 5 of module M00019.
2. 3-Methyl-2-oxobutanoic acid <=> 2-Dehydropantoate. 5,10-Methylenetetrahydrofolate + 3-Methyl-2-oxobutanoic acid + H2O <=> Tetrahydrofolate + 2-Dehydropantoate (R01226, EC 2.1.2.11). Catalysed by 3-methyl-2-oxobutanoate hydroxymethyltransferase: panB (UC8_02380).
3. 2-Dehydropantoate <=> (R)-Pantoate. (R)-Pantoate + NADP+ <=> 2-Dehydropantoate + NADPH + H+ (R02472, EC 1.1.1.169). Catalysed by 2-dehydropantoate 2-reductase: panE (UC8_36550).
4. New starting compound: L-Aspartate <=> beta-Alanine. L-Aspartate <=> beta-Alanine + CO2 (R00489, EC 4.1.1.11). Catalysed by aspartate 1-decarboxylase: panD (UC8_03590).
5. (R)-Pantoate + beta-Alanine <=> Pantothenate. ATP + (R)-Pantoate + beta-Alanine <=> AMP + Diphosphate + Pantothenate (R02473, EC 6.3.2.1). Catalysed by pantoate--beta-alanine ligase: panC (UC8_30110).

## Biotin biosynthesis, pimeloyl-ACP/CoA => biotin (module M00123, complete in this genome)
1. Pimeloyl-[acyl-carrier protein] <=> 8-Amino-7-oxononanoate. Pimeloyl-[acyl-carrier protein] + L-Alanine <=> 8-Amino-7-oxononanoate + Acyl-carrier protein + CO2 (R10124, EC 2.3.1.47). Catalysed by 8-amino-7-oxononanoate synthase: bioF (UC8_44290).
2. New starting compound: Pimeloyl-CoA <=> 8-Amino-7-oxononanoate. Pimeloyl-CoA + L-Alanine <=> 8-Amino-7-oxononanoate + CoA + CO2 (R03210, EC 2.3.1.47). Catalysed by 8-amino-7-oxononanoate synthase: bioF.
3. 8-Amino-7-oxononanoate <=> 7,8-Diaminononanoate. S-Adenosyl-L-methionine + 8-Amino-7-oxononanoate <=> S-Adenosyl-4-methylthio-2-oxobutanoate + 7,8-Diaminononanoate (R03231, EC 2.6.1.62). Catalysed by adenosylmethionine---8-amino-7-oxononanoate aminotransferase: bioA (UC8_30160).
4. 7,8-Diaminononanoate <=> Dethiobiotin. ATP + 7,8-Diaminononanoate + CO2 <=> ADP + Orthophosphate + Dethiobiotin (R03182, EC 6.3.3.3). Catalysed by dethiobiotin synthetase: bioD1 (UC8_20450).
5. Dethiobiotin <=> Biotin. Dethiobiotin + Sulfur donor + 2 S-Adenosyl-L-methionine + 2 e- + 2 H+ <=> Biotin + 2 L-Methionine + 2 5'-Deoxyadenosine (R01078, EC 2.8.1.6). Catalysed by biotin synthase: bioB (UC8_35200).

## Assimilatory sulfate reduction, sulfate => H2S (module M00176, complete in this genome)
1. Sulfate <=> Adenylyl sulfate. ATP + Sulfate <=> Diphosphate + Adenylyl sulfate (R00529, EC 2.7.7.4). Catalysed by bifunctional enzyme CysN/CysC: cysNC (UC8_37700); sulfate adenylyltransferase subunit 2: cysD (UC8_37690).
2. Adenylyl sulfate <=> 3'-Phosphoadenylyl sulfate. ATP + Adenylyl sulfate <=> ADP + 3'-Phosphoadenylyl sulfate (R00509, EC 2.7.1.25). Catalysed by adenylylsulfate kinase: cysC (UC8_22240); bifunctional enzyme CysN/CysC: cysNC.
3. 3'-Phosphoadenylyl sulfate <=> Sulfite. Thioredoxin + 3'-Phosphoadenylyl sulfate <=> Thioredoxin disulfide + Sulfite + Adenosine 3',5'-bisphosphate (R02021, EC 1.8.4.8). Catalysed by phosphoadenosine phosphosulfate reductase: cysH (UC8_47400).
4. Sulfite <=> Hydrogen sulfide. Hydrogen sulfide + 3 NADP+ + 3 H2O <=> Sulfite + 3 NADPH + 3 H+ (R00858, EC 1.8.1.2). Catalysed by sulfite reductase (NADPH) flavoprotein alpha-component: cysJ (UC8_50670). Alternatively: Hydrogen sulfide + 6 Oxidized ferredoxin + 3 H2O <=> Sulfite + 6 Reduced ferredoxin + 6 H+ (R00859, EC 1.8.7.1). Catalysed by sulfite reductase (ferredoxin): cysI_1 (UC8_32480), sir_1 (UC8_39950).

## Molybdenum cofactor biosynthesis, GTP => molybdenum cofactor (module M00880, complete in this genome)
1. GTP <=> (8S)-3',8-Cyclo-7,8-dihydroguanosine 5'-triphosphate. GTP + S-Adenosyl-L-methionine + Reduced acceptor <=> (8S)-3',8-Cyclo-7,8-dihydroguanosine 5'-triphosphate + 5'-Deoxyadenosine + L-Methionine + Acceptor (R09394, EC 4.1.99.22). Catalysed by GTP 3',8-cyclase: moaA_1 (UC8_04510).
2. (8S)-3',8-Cyclo-7,8-dihydroguanosine 5'-triphosphate <=> Precursor Z. (8S)-3',8-Cyclo-7,8-dihydroguanosine 5'-triphosphate + H2O <=> Precursor Z + Diphosphate (R11372, EC 4.6.1.17). Catalysed by cyclic pyranopterin monophosphate synthase: moaC (UC8_32160).
3. Precursor Z <=> Molybdopterin. Precursor Z + 2 Thiocarboxy-[sulfur-carrier protein] <=> Molybdopterin + 2 Sulfur-carrier protein (R09395, EC 2.8.1.12). Catalysed by molybdopterin synthase catalytic subunit: moaE (UC8_16830).
4. Molybdopterin <=> Adenylated molybdopterin. ATP + Molybdopterin <=> Diphosphate + Adenylated molybdopterin (R09726, EC 2.7.7.75). Catalysed by molybdopterin adenylyltransferase: mog (UC8_26510).
5. Adenylated molybdopterin <=> Molybdoenzyme molybdenum cofactor. Adenylated molybdopterin + Molybdate <=> Molybdoenzyme molybdenum cofactor + AMP + H2O (R09735, EC 2.10.1.1). Catalysed by molybdopterin molybdotransferase: moeA (UC8_57360).

## GDP-D-Rha4N biosynthesis, Fru-6P => GDP-D-Rha4N (module M01006, complete in this genome)
1. D-Fructose 6-phosphate <=> D-Mannose 6-phosphate. D-Mannose 6-phosphate <=> D-Fructose 6-phosphate (R00772, EC 5.3.1.8). Catalysed by mannose-6-phosphate isomerase: gmuF (UC8_56150).
2. D-Mannose 6-phosphate <=> D-Mannose 1-phosphate (R01818, EC 5.4.2.8). Catalysed by phosphomannomutase: glmM (UC8_03420).
3. D-Mannose 1-phosphate <=> GDP-mannose. GTP + D-Mannose 1-phosphate <=> Diphosphate + GDP-mannose (R00885, EC 2.7.7.13). Catalysed by mannose-1-phosphate guanylyltransferase: manC (UC8_30740).
4. GDP-mannose <=> GDP-4-dehydro-6-deoxy-D-mannose. GDP-mannose <=> GDP-4-dehydro-6-deoxy-D-mannose + H2O (R00888, EC 4.2.1.47). Catalysed by GDPmannose 4,6-dehydratase: gmd_1 (UC8_05900), gmd_2 (UC8_25000).
5. GDP-4-dehydro-6-deoxy-D-mannose <=> GDP-4-amino-4,6-dideoxy-alpha-D-mannose. GDP-4-amino-4,6-dideoxy-alpha-D-mannose + 2-Oxoglutarate <=> GDP-4-dehydro-6-deoxy-D-mannose + L-Glutamate (R10460, EC 2.6.1.102). Catalysed by perosamine synthetase: arnB (UC8_06060).

## Adenine ribonucleotide biosynthesis, IMP => ADP,ATP (module M00049, complete in this genome)
1. IMP <=> N6-(1,2-Dicarboxyethyl)-AMP. GTP + IMP + L-Aspartate <=> GDP + Orthophosphate + N6-(1,2-Dicarboxyethyl)-AMP (R01135, EC 6.3.4.4). Catalysed by adenylosuccinate synthase: purA_1 (UC8_16350), purA_2 (UC8_47040).
2. N6-(1,2-Dicarboxyethyl)-AMP <=> AMP. N6-(1,2-Dicarboxyethyl)-AMP <=> Fumarate + AMP (R01083, EC 4.3.2.2). Catalysed by adenylosuccinate lyase: purB.
3. AMP <=> ADP. ATP + AMP <=> 2 ADP (R00127, EC 2.7.4.3). Catalysed by adenylate kinase: adk_1 (UC8_15270), adk_2 (UC8_45010).
4. ADP <=> ATP. ATP + NDP <=> ADP + Nucleoside triphosphate (R00331, EC 2.7.4.6). Catalysed by nucleoside-diphosphate kinase: ndk.

## CMP-KDO biosynthesis, ribulose-5P => CMP-KDO (module M00063, complete in this genome)
1. D-Ribulose 5-phosphate <=> D-Arabinose 5-phosphate. D-Arabinose 5-phosphate <=> D-Ribulose 5-phosphate (R01530, EC 5.3.1.13). Catalysed by arabinose-5-phosphate isomerase: kdsD_1 (UC8_42640), kdsD_2 (UC8_45210).
2. D-Arabinose 5-phosphate <=> 3-Deoxy-D-manno-octulosonate 8-phosphate. 3-Deoxy-D-manno-octulosonate 8-phosphate + Orthophosphate <=> Phosphoenolpyruvate + D-Arabinose 5-phosphate + H2O (R03254, EC 2.5.1.55). Catalysed by 2-dehydro-3-deoxyphosphooctonate aldolase (KDO 8-P synthase): kdsA (UC8_04480).
3. 3-Deoxy-D-manno-octulosonate 8-phosphate <=> 3-Deoxy-D-manno-octulosonate. 3-Deoxy-D-manno-octulosonate 8-phosphate + H2O <=> 3-Deoxy-D-manno-octulosonate + Orthophosphate (R03350, EC 3.1.3.45). Catalysed by 3-deoxy-D-manno-octulosonate 8-phosphate phosphatase (KDO 8-P phosphatase): kdsC (UC8_42630).
4. 3-Deoxy-D-manno-octulosonate <=> CMP-3-deoxy-D-manno-octulosonate. CTP + 3-Deoxy-D-manno-octulosonate <=> Diphosphate + CMP-3-deoxy-D-manno-octulosonate (R03351, EC 2.7.7.38). Catalysed by 3-deoxy-manno-octulosonate cytidylyltransferase (CMP-KDO synthetase): kpsU (UC8_53610).

## Glycine cleavage system (module M00621, complete in this genome)
1. Glycine + Lipoylprotein <=> [Protein]-S8-aminomethyldihydrolipoyllysine + CO2 (R03425, EC 1.4.4.2). Catalysed by glycine cleavage system P protein (glycine dehydrogenase) subunit 1: gcvPA (UC8_49590); glycine cleavage system P protein (glycine dehydrogenase) subunit 2: gcvPB (UC8_49580).
2. [Protein]-S8-aminomethyldihydrolipoyllysine + Tetrahydrofolate <=> Dihydrolipoylprotein + 5,10-Methylenetetrahydrofolate + Ammonia (R04125, EC 2.1.2.10). Catalysed by glycine cleavage system T protein (aminomethyltransferase): gcvT (UC8_49610).
3. Dihydrolipoylprotein <=> Lipoylprotein. Dihydrolipoylprotein + NAD+ <=> Lipoylprotein + NADH + H+ (R03815, EC 1.8.1.4). Catalysed by dihydrolipoyl dehydrogenase: lpd, lpdA.
4. From the substrate of step 2: Glycine + Tetrahydrofolate <=> Ammonia + 5,10-Methylenetetrahydrofolate. Glycine + Tetrahydrofolate + NAD+ <=> 5,10-Methylenetetrahydrofolate + Ammonia + CO2 + NADH + H+ (R01221, EC 1.4.1.27). Catalysed by glycine cleavage system P protein (glycine dehydrogenase) subunit 1: gcvPA; glycine cleavage system P protein (glycine dehydrogenase) subunit 2: gcvPB; dihydrolipoyl dehydrogenase: lpd, lpdA; glycine cleavage system T protein (aminomethyltransferase): gcvT; glycine cleavage system H protein: gcvH_1 (UC8_17840), gcvH_2 (UC8_49600).

## Leucine biosynthesis, 2-oxoisovalerate => 2-oxoisocaproate (module M00432, complete in this genome)
1. 3-Methyl-2-oxobutanoic acid + Acetyl-CoA <=> alpha-Isopropylmalate. alpha-Isopropylmalate + CoA <=> Acetyl-CoA + 3-Methyl-2-oxobutanoic acid + H2O (R01213, EC 2.3.3.13). Catalysed by 2-isopropylmalate synthase: leuA_1 (UC8_39630), leuA_2 (UC8_52640).
2. alpha-Isopropylmalate => (2R,3S)-3-Isopropylmalate. alpha-Isopropylmalate <=> 2-Isopropylmaleate + H2O (R03968, EC 4.2.1.33). Catalysed by 3-isopropylmalate/(R)-2-methylmalate dehydratase large subunit: leuC (UC8_03500); 3-isopropylmalate/(R)-2-methylmalate dehydratase small subunit: leuD1 (UC8_03490). Then: (2R,3S)-3-Isopropylmalate <=> 2-Isopropylmaleate + H2O (R04001, EC 4.2.1.33). Catalysed by 3-isopropylmalate/(R)-2-methylmalate dehydratase large subunit: leuC; 3-isopropylmalate/(R)-2-methylmalate dehydratase small subunit: leuD1.
3. (2R,3S)-3-Isopropylmalate <=> 4-Methyl-2-oxopentanoate. (2R,3S)-3-Isopropylmalate + NAD+ <=> (2S)-2-Isopropyl-3-oxosuccinate + NADH + H+ (R04426, EC 1.1.1.85). Catalysed by 3-isopropylmalate dehydrogenase: leuB (UC8_58390). Then: 4-Methyl-2-oxopentanoate + CO2 <=> (2S)-2-Isopropyl-3-oxosuccinate (R01652). Non-enzymatic.

## Fatty acid biosynthesis, initiation (module M00082, complete in this genome)
1. Acetyl-CoA <=> Malonyl-CoA. ATP + Acetyl-CoA + HCO3- <=> ADP + Orthophosphate + Malonyl-CoA (R00742, EC 6.4.1.2). Catalysed by acetyl-CoA carboxylase, biotin carboxylase subunit: accC (UC8_03290); acetyl-CoA carboxylase carboxyl transferase subunit alpha: accA (UC8_50070); acetyl-CoA carboxylase carboxyl transferase subunit beta: accD (UC8_17750); acetyl-CoA carboxylase biotin carboxyl carrier protein: accB (UC8_03300).
2. Malonyl-CoA <=> Malonyl-[acyl-carrier protein]. Malonyl-CoA + Acyl-carrier protein <=> CoA + Malonyl-[acyl-carrier protein] (R01626, EC 2.3.1.39). Catalysed by [acyl-carrier-protein] S-malonyltransferase: fabD (UC8_55780).
3. From the substrate of step 1: Acetyl-CoA <=> Acetyl-[acyl-carrier protein]. Reaction R01624. No gene is listed for this step.
4. Acetyl-[acyl-carrier protein] + Malonyl-[acyl-carrier protein] <=> Acetoacetyl-[acp]. Reaction R04355 (fabF_1, fabF_2, fabF_3, fabF_4, fabF_5, fabF_6, fabF_7, fabF_8), as in step 1 of module M00083.
- Alternative to steps 3-4: Acetyl-CoA + Malonyl-[acyl-carrier protein] <=> Acetoacetyl-[acp]. Acetyl-CoA + Malonyl-[acyl-carrier protein] <=> Acetoacetyl-[acp] + CoA + CO2 (R10707, EC 2.3.1.180). Catalysed by 3-oxoacyl-[acyl-carrier-protein] synthase III: fabH_1 (UC8_09010), fabH_3 (UC8_44500).

## UDP-L-FucNAc biosynthesis, UDP-GlcNAc => UDP-L-FucNAc (module M00923, complete in this genome)
1. UDP-N-acetyl-alpha-D-glucosamine <=> UDP-2-acetamido-2,6-dideoxy-beta-L-arabino-hexos-4-ulose. UDP-N-acetyl-alpha-D-glucosamine <=> UDP-2-acetamido-2,6-dideoxy-beta-L-arabino-hexos-4-ulose + H2O (R09697, EC 4.2.1.115). Catalysed by UDP-N-acetylglucosamine 4,6-dehydratase: capD (UC8_50270).
2. UDP-2-acetamido-2,6-dideoxy-beta-L-arabino-hexos-4-ulose <=> UDP-2-acetamido-2,6-dideoxy-beta-L-lyxo-4-hexulose (R12553, EC 1.1.1.367). Catalysed by UDP-2-acetamido-2,6-beta-L-arabino-hexul-4-ose reductase: UC8_50260.
3. UDP-2-acetamido-2,6-dideoxy-beta-L-lyxo-4-hexulose <=> UDP-2-acetamido-2,6-dideoxy-beta-L-talose. UDP-2-acetamido-2,6-dideoxy-beta-L-lyxo-4-hexulose + NADPH + H+ <=> UDP-2-acetamido-2,6-dideoxy-beta-L-talose + NADP+ (R12552, EC 1.1.1.367). Catalysed by UDP-2-acetamido-2,6-beta-L-arabino-hexul-4-ose reductase: UC8_50260.
4. UDP-2-acetamido-2,6-dideoxy-beta-L-talose <=> UDP-N-acetyl-beta-L-fucosamine (R10676, EC 5.1.3.28). Catalysed by UDP-N-acetyl-L-fucosamine synthase: wbpI (UC8_50250).

## Proline biosynthesis, glutamate => proline (module M00015, complete in this genome)
1. L-Glutamate <=> L-Glutamyl 5-phosphate. ATP + L-Glutamate <=> ADP + L-Glutamyl 5-phosphate (R00239, EC 2.7.2.11). Catalysed by glutamate 5-kinase: proB (UC8_09950).
2. L-Glutamyl 5-phosphate <=> L-Glutamate 5-semialdehyde. L-Glutamate 5-semialdehyde + Orthophosphate + NADP+ <=> L-Glutamyl 5-phosphate + NADPH + H+ (R03313, EC 1.2.1.41). Catalysed by glutamate-5-semialdehyde dehydrogenase: proA (UC8_15060).
3. L-Glutamate 5-semialdehyde <=> (S)-1-Pyrroline-5-carboxylate. L-Glutamate 5-semialdehyde <=> (S)-1-Pyrroline-5-carboxylate + H2O (R03314). Non-enzymatic.
4. (S)-1-Pyrroline-5-carboxylate <=> L-Proline. L-Proline + NADP+ <=> (S)-1-Pyrroline-5-carboxylate + NADPH + H+ (R01251, EC 1.5.1.2). Catalysed by pyrroline-5-carboxylate reductase: proC (UC8_47200).

## Pyruvate oxidation, pyruvate => acetyl-CoA (module M00307, complete in this genome)
1. Pyruvate + Thiamin diphosphate => 2-(alpha-Hydroxyethyl)thiamine diphosphate. Pyruvate + Thiamin diphosphate <=> 2-(alpha-Hydroxyethyl)thiamine diphosphate + CO2 (R00014, EC 1.2.4.1, 2.2.1.6). Catalysed by pyruvate dehydrogenase E1 component: aceE (UC8_20700); acetolactate synthase I/II/III large subunit: ilvB_1, ilvB_2; acetolactate synthase I/III small subunit: ilvH.
2. 2-(alpha-Hydroxyethyl)thiamine diphosphate + Enzyme N6-(lipoyl)lysine <=> [Dihydrolipoyllysine-residue acetyltransferase] S-acetyldihydrolipoyllysine + Thiamin diphosphate (R03270, EC 1.2.4.1). Catalysed by pyruvate dehydrogenase E1 component: aceE.
3. [Dihydrolipoyllysine-residue acetyltransferase] S-acetyldihydrolipoyllysine => Acetyl-CoA + Enzyme N6-(dihydrolipoyl)lysine. Acetyl-CoA + Enzyme N6-(dihydrolipoyl)lysine <=> CoA + [Dihydrolipoyllysine-residue acetyltransferase] S-acetyldihydrolipoyllysine (R02569, EC 2.3.1.12). Catalysed by pyruvate dehydrogenase E2 component (dihydrolipoyllysine-residue acetyltransferase): pdhC (UC8_20690).
- Alternative to steps 1-3: Pyruvate <=> Acetyl-CoA. Pyruvate + CoA + NAD+ <=> Acetyl-CoA + CO2 + NADH + H+ (R00209, EC 1.2.1.104). Catalysed by pyruvate dehydrogenase E1 component: aceE; dihydrolipoyl dehydrogenase: lpd, lpdA; pyruvate dehydrogenase E2 component (dihydrolipoyllysine-residue acetyltransferase): pdhC. Alternatively: 2 Reduced ferredoxin + Acetyl-CoA + CO2 + 2 H+ <=> 2 Oxidized ferredoxin + Pyruvate + CoA (R01196, EC 1.2.7.11). Catalysed by 2-oxoglutarate/2-oxoacid ferredoxin oxidoreductase subunit alpha: korA; 2-oxoglutarate/2-oxoacid ferredoxin oxidoreductase subunit beta: korB.
4. Enzyme N6-(dihydrolipoyl)lysine <=> Enzyme N6-(lipoyl)lysine. Reaction R07618 (lpd, lpdA), as in step 6 of module M00009.

## Phosphatidylcholine (PC) biosynthesis, PE => PC (module M00091, complete in this genome)
1. Phosphatidylethanolamine <=> Phosphatidyl-N-methylethanolamine. S-Adenosyl-L-methionine + Phosphatidylethanolamine <=> S-Adenosyl-L-homocysteine + Phosphatidyl-N-methylethanolamine (R02056, EC 2.1.1.17). Catalysed by phosphatidylethanolamine/phosphatidyl-N-methylethanolamine N-methyltransferase: ycgJ_1 (UC8_27000), UC8_39110.
2. Phosphatidyl-N-methylethanolamine <=> Phosphatidyl-N-dimethylethanolamine. S-Adenosyl-L-methionine + Phosphatidyl-N-methylethanolamine <=> S-Adenosyl-L-homocysteine + Phosphatidyl-N-dimethylethanolamine (R03424, EC 2.1.1.71). Catalysed by phosphatidylethanolamine/phosphatidyl-N-methylethanolamine N-methyltransferase: ycgJ_1, UC8_39110.
3. Phosphatidyl-N-dimethylethanolamine <=> Phosphatidylcholine. S-Adenosyl-L-methionine + Phosphatidyl-N-dimethylethanolamine <=> S-Adenosyl-L-homocysteine + Phosphatidylcholine (R01320, EC 2.1.1.71). Catalysed by phosphatidylethanolamine/phosphatidyl-N-methylethanolamine N-methyltransferase: ycgJ_1, UC8_39110.

## Phosphatidylethanolamine (PE) biosynthesis, PA => PS => PE (module M00093, complete in this genome)
1. Phosphatidate <=> CDP-diacylglycerol. CTP + Phosphatidate <=> Diphosphate + CDP-diacylglycerol (R01799, EC 2.7.7.41). Catalysed by phosphatidate cytidylyltransferase: cdsA_1 (UC8_29020), cdsA_2 (UC8_37850), cdsA_3 (UC8_42400).
2. CDP-diacylglycerol <=> Phosphatidylserine. CDP-diacylglycerol + L-Serine <=> CMP + Phosphatidylserine (R01800, EC 2.7.8.8). Catalysed by CDP-diacylglycerol---serine O-phosphatidyltransferase: UC8_27010.
3. Phosphatidylserine <=> Phosphatidylethanolamine. Phosphatidylserine <=> Phosphatidylethanolamine + CO2 (R02055, EC 4.1.1.65). Catalysed by phosphatidylserine decarboxylase: psd (UC8_48770).

## Arginine biosynthesis, ornithine => arginine (module M00844, complete in this genome)
1. Carbamoyl phosphate + L-Ornithine <=> L-Citrulline. Carbamoyl phosphate + L-Ornithine <=> Orthophosphate + L-Citrulline (R01398, EC 2.1.3.3). Catalysed by ornithine carbamoyltransferase: argF (UC8_47170).
2. L-Citrulline + L-Aspartate <=> N-(L-Arginino)succinate. ATP + L-Citrulline + L-Aspartate <=> AMP + Diphosphate + N-(L-Arginino)succinate (R01954, EC 6.3.4.5). Catalysed by argininosuccinate synthase: argG (UC8_49980).
3. N-(L-Arginino)succinate <=> L-Arginine + Fumarate. N-(L-Arginino)succinate <=> Fumarate + L-Arginine (R01086, EC 4.3.2.1). Catalysed by argininosuccinate lyase: UC8_24930.

## Glycogen biosynthesis, glucose-1P => glycogen/starch (module M00854, complete in this genome)
1. D-Glucose 1-phosphate <=> UDP-glucose. Reaction R00289. No gene is listed for this step.
2. UDP-glucose <=> Amylose. Reaction R00292. No gene is listed for this step.
3. From the substrate of step 1: D-Glucose 1-phosphate <=> ADP-glucose. ATP + D-Glucose 1-phosphate <=> Diphosphate + ADP-glucose (R00948, EC 2.7.7.27). Catalysed by glucose-1-phosphate adenylyltransferase: glgC_1 (UC8_09840), glgC_2 (UC8_57430).
4. ADP-glucose <=> Amylose. ADP-glucose + Amylose <=> ADP + Amylose (R02421, EC 2.4.1.21). Catalysed by starch synthase: glgA_1 (UC8_07790).
5. Amylose <=> Starch (R02110, EC 2.4.1.18). Catalysed by 1,4-alpha-glucan branching enzyme: glgB_1 (UC8_30930), glgB_2 (UC8_39120).

## Cysteine biosynthesis, serine => cysteine (module M00021, complete in this genome)
1. L-Serine <=> O-Acetyl-L-serine. L-Serine + Acetyl-CoA <=> O-Acetyl-L-serine + CoA (R00586, EC 2.3.1.30). Catalysed by serine O-acetyltransferase: cysE (UC8_04970).
